Leukotriene metabolism in Homo sapiens (part 3 of 10)
Subsystem of ecModel_batch (SysBioChalmers/EnzymeConstrained_humanModels), a genome-scale metabolic model of Homo sapiens. It holds 2073 reactions and 202 genes.

reaction | equation | compartment | EC | gene rule | PMID
(No3) | 1.1574e-06 prot_P30837 [extracellular] + pmet_HMR_1133 [mitochondria] => 20-oxo-LTB4 [mitochondria] + H2O [mitochondria] + NAD+ [mitochondria] | several | - | ALDH1B1 | -
(No4) | 1.1574e-06 prot_P49189 [extracellular] + pmet_HMR_1133 [mitochondria] => 20-oxo-LTB4 [mitochondria] + H2O [mitochondria] + NAD+ [mitochondria] | several | - | ALDH9A1 | -
(No5) | 1.1574e-06 prot_P49419 [extracellular] + pmet_HMR_1133 [mitochondria] => 20-oxo-LTB4 [mitochondria] + H2O [mitochondria] + NAD+ [mitochondria] | several | - | ALDH7A1 | -
(No2) | 1.1431e-06 prot_P16152 [extracellular] + pmet_HMR_1245 [mitochondria] => 20-COOH-LTB4 [mitochondria] + H+ [mitochondria] + NADPH [mitochondria] | several | - | CBR1 | -
(No3) | 1.1431e-06 prot_O75828 [extracellular] + pmet_HMR_1245 [mitochondria] => 20-COOH-LTB4 [mitochondria] + H+ [mitochondria] + NADPH [mitochondria] | several | - | CBR3 | -
HMR_1186 | 5-oxo-(6E)-12-epi-LTB4 => 5-oxo-12-HETE | cytosol | - | - | -
(reversible) | 5-oxo-12-HETE => 5-oxo-(6E)-12-epi-LTB4 | cytosol | - | - | -
(arm) | 5-oxo-(6E)-12-epi-LTB4 + H+ + NADPH => pmet_HMR_1190 | cytosol | - | DHRS4 or CBR1 or CBR3 | -
(No1) | 1.5518e-06 prot_Q9BTZ2 [extracellular] + pmet_HMR_1190 [cytosol] => 6-trans-12-epi-LTB4 [cytosol] + NADP+ [cytosol] | several | - | DHRS4 | -
(reversible) (arm) | 6-trans-12-epi-LTB4 + NADP+ => pmet_HMR_1190_REV | cytosol | - | DHRS4 or CBR1 or CBR3 | -
(reversible) (No1) | 1.1431e-06 prot_Q9BTZ2 [extracellular] + pmet_HMR_1190_REV [cytosol] => 5-oxo-(6E)-12-epi-LTB4 [cytosol] + H+ [cytosol] + NADPH [cytosol] | several | - | DHRS4 | -
(arm) | 5-oxo-(6E)-12-epi-LTB4 + H+ + NADPH => pmet_HMR_1193 | cytosol | - | CYP3A43 or CYP2D6 or CYP3A5 or CYP2C18 or CYP2E1 or CYP2J2 or CYP19A1 or CYP1B1 or CYP2C9 or CYP2C8 or CYP1A1 or CYP1A2 or CYP4B1 or CYP2U1 or CYP3A4 or CYP3A7 or CYP2C19 or CYP2S1 or CYP4F11 or CYP4Z1 or CYP4F12 or CYP4X1 or CYP4F8 or CYP2B6 or CYP2F1 or CYP2A13 or CYP2A7 or CYP2A6 | -
(No1) | 2.1786e-05 prot_Q9HB55 [extracellular] + pmet_HMR_1193 [cytosol] => 6,7-dihydro-5-oxo-12-epi-LTB4 [cytosol] + NADP+ [cytosol] | several | - | CYP3A43 | -
(reversible) (arm) | 6,7-dihydro-5-oxo-12-epi-LTB4 + NADP+ => pmet_HMR_1193_REV | cytosol | - | CYP3A43 or CYP2D6 or CYP3A5 or CYP2C18 or CYP2E1 or CYP2J2 or CYP19A1 or CYP1B1 or CYP2C9 or CYP2C8 or CYP1A1 or CYP1A2 or CYP4B1 or CYP2U1 or CYP3A4 or CYP3A7 or CYP2C19 or CYP2S1 or CYP4F11 or CYP4Z1 or CYP4F12 or CYP4X1 or CYP4F8 or CYP2B6 or CYP2F1 or CYP2A13 or CYP2A7 or CYP2A6 | -
(reversible) (No1) | 2.2694e-06 prot_Q9HB55 [extracellular] + pmet_HMR_1193_REV [cytosol] => 5-oxo-(6E)-12-epi-LTB4 [cytosol] + H+ [cytosol] + NADPH [cytosol] | several | - | CYP3A43 | -
(reversible) (No2) | 2.2694e-06 prot_P10635 [extracellular] + pmet_HMR_1193_REV [cytosol] => 5-oxo-(6E)-12-epi-LTB4 [cytosol] + H+ [cytosol] + NADPH [cytosol] | several | - | CYP2D6 | -
(reversible) (No3) | 2.2694e-06 prot_P20815 [extracellular] + pmet_HMR_1193_REV [cytosol] => 5-oxo-(6E)-12-epi-LTB4 [cytosol] + H+ [cytosol] + NADPH [cytosol] | several | - | CYP3A5 | -
(reversible) (No4) | 2.2694e-06 prot_P33260 [extracellular] + pmet_HMR_1193_REV [cytosol] => 5-oxo-(6E)-12-epi-LTB4 [cytosol] + H+ [cytosol] + NADPH [cytosol] | several | - | CYP2C18 | -
(reversible) (No5) | 6.5669e-06 prot_P05181 [extracellular] + pmet_HMR_1193_REV [cytosol] => 5-oxo-(6E)-12-epi-LTB4 [cytosol] + H+ [cytosol] + NADPH [cytosol] | several | - | CYP2E1 | -
(reversible) (No6) | 2.2694e-06 prot_P51589 [extracellular] + pmet_HMR_1193_REV [cytosol] => 5-oxo-(6E)-12-epi-LTB4 [cytosol] + H+ [cytosol] + NADPH [cytosol] | several | - | CYP2J2 | -
(reversible) (No7) | 5.3163e-06 prot_P11511 [extracellular] + pmet_HMR_1193_REV [cytosol] => 5-oxo-(6E)-12-epi-LTB4 [cytosol] + H+ [cytosol] + NADPH [cytosol] | several | - | CYP19A1 | -
(reversible) (No8) | 2.2694e-06 prot_Q16678 [extracellular] + pmet_HMR_1193_REV [cytosol] => 5-oxo-(6E)-12-epi-LTB4 [cytosol] + H+ [cytosol] + NADPH [cytosol] | several | - | CYP1B1 | -
(reversible) (No9) | 6.5669e-06 prot_P11712 [extracellular] + pmet_HMR_1193_REV [cytosol] => 5-oxo-(6E)-12-epi-LTB4 [cytosol] + H+ [cytosol] + NADPH [cytosol] | several | - | CYP2C9 | -
(reversible) (No10) | 2.2694e-06 prot_P10632 [extracellular] + pmet_HMR_1193_REV [cytosol] => 5-oxo-(6E)-12-epi-LTB4 [cytosol] + H+ [cytosol] + NADPH [cytosol] | several | - | CYP2C8 | -
(reversible) (No11) | 2.2694e-06 prot_P04798 [extracellular] + pmet_HMR_1193_REV [cytosol] => 5-oxo-(6E)-12-epi-LTB4 [cytosol] + H+ [cytosol] + NADPH [cytosol] | several | - | CYP1A1 | -
(reversible) (No12) | 2.2694e-06 prot_P05177 [extracellular] + pmet_HMR_1193_REV [cytosol] => 5-oxo-(6E)-12-epi-LTB4 [cytosol] + H+ [cytosol] + NADPH [cytosol] | several | - | CYP1A2 | -
(reversible) (No13) | 2.2694e-06 prot_P13584 [extracellular] + pmet_HMR_1193_REV [cytosol] => 5-oxo-(6E)-12-epi-LTB4 [cytosol] + H+ [cytosol] + NADPH [cytosol] | several | - | CYP4B1 | -
(reversible) (No14) | 2.2694e-06 prot_Q7Z449 [extracellular] + pmet_HMR_1193_REV [cytosol] => 5-oxo-(6E)-12-epi-LTB4 [cytosol] + H+ [cytosol] + NADPH [cytosol] | several | - | CYP2U1 | -
(reversible) (No15) | 6.5669e-06 prot_P08684 [extracellular] + pmet_HMR_1193_REV [cytosol] => 5-oxo-(6E)-12-epi-LTB4 [cytosol] + H+ [cytosol] + NADPH [cytosol] | several | - | CYP3A4 | -
(reversible) (No16) | 2.2694e-06 prot_P24462 [extracellular] + pmet_HMR_1193_REV [cytosol] => 5-oxo-(6E)-12-epi-LTB4 [cytosol] + H+ [cytosol] + NADPH [cytosol] | several | - | CYP3A7 | -
(reversible) (No17) | 6.5669e-06 prot_P33261 [extracellular] + pmet_HMR_1193_REV [cytosol] => 5-oxo-(6E)-12-epi-LTB4 [cytosol] + H+ [cytosol] + NADPH [cytosol] | several | - | CYP2C19 | -
(reversible) (No18) | 2.2694e-06 prot_Q96SQ9 [extracellular] + pmet_HMR_1193_REV [cytosol] => 5-oxo-(6E)-12-epi-LTB4 [cytosol] + H+ [cytosol] + NADPH [cytosol] | several | - | CYP2S1 | -
(reversible) (No19) | 6.5669e-06 prot_Q9HBI6 [extracellular] + pmet_HMR_1193_REV [cytosol] => 5-oxo-(6E)-12-epi-LTB4 [cytosol] + H+ [cytosol] + NADPH [cytosol] | several | - | CYP4F11 | -
(reversible) (No20) | 2.2694e-06 prot_Q86W10 [extracellular] + pmet_HMR_1193_REV [cytosol] => 5-oxo-(6E)-12-epi-LTB4 [cytosol] + H+ [cytosol] + NADPH [cytosol] | several | - | CYP4Z1 | -
(reversible) (No21) | 2.2694e-06 prot_Q9HCS2 [extracellular] + pmet_HMR_1193_REV [cytosol] => 5-oxo-(6E)-12-epi-LTB4 [cytosol] + H+ [cytosol] + NADPH [cytosol] | several | - | CYP4F12 | -
(reversible) (No22) | 2.2694e-06 prot_Q8N118 [extracellular] + pmet_HMR_1193_REV [cytosol] => 5-oxo-(6E)-12-epi-LTB4 [cytosol] + H+ [cytosol] + NADPH [cytosol] | several | - | CYP4X1 | -
(reversible) (No23) | 2.2694e-06 prot_P98187 [extracellular] + pmet_HMR_1193_REV [cytosol] => 5-oxo-(6E)-12-epi-LTB4 [cytosol] + H+ [cytosol] + NADPH [cytosol] | several | - | CYP4F8 | -
(reversible) (No24) | 6.5669e-06 prot_P20813 [extracellular] + pmet_HMR_1193_REV [cytosol] => 5-oxo-(6E)-12-epi-LTB4 [cytosol] + H+ [cytosol] + NADPH [cytosol] | several | - | CYP2B6 | -
(reversible) (No25) | 2.2694e-06 prot_P24903 [extracellular] + pmet_HMR_1193_REV [cytosol] => 5-oxo-(6E)-12-epi-LTB4 [cytosol] + H+ [cytosol] + NADPH [cytosol] | several | - | CYP2F1 | -
(reversible) (No26) | 2.2694e-06 prot_Q16696 [extracellular] + pmet_HMR_1193_REV [cytosol] => 5-oxo-(6E)-12-epi-LTB4 [cytosol] + H+ [cytosol] + NADPH [cytosol] | several | - | CYP2A13 | -
(reversible) (No27) | 2.2694e-06 prot_P20853 [extracellular] + pmet_HMR_1193_REV [cytosol] => 5-oxo-(6E)-12-epi-LTB4 [cytosol] + H+ [cytosol] + NADPH [cytosol] | several | - | CYP2A7 | -
(reversible) (No28) | 6.5669e-06 prot_P11509 [extracellular] + pmet_HMR_1193_REV [cytosol] => 5-oxo-(6E)-12-epi-LTB4 [cytosol] + H+ [cytosol] + NADPH [cytosol] | several | - | CYP2A6 | -
(reversible) (arm) | 6,7-dihydro-5-oxo-12-epi-LTB4 + ATP + CoA => pmet_HMR_1200_REV | cytosol | - | ACSL4 or ACSBG1 or ACSL3 or ACSBG2 or SLC27A2 or ACSL1 or ACSL6 or ACSL5 or MEIKIN | -
(reversible) (No1) | 0.0095785 prot_O60488 [extracellular] + pmet_HMR_1200_REV [cytosol] => 5-oxo-12(S)-hydroxy-eicosa-(8E,10E,14Z)-trienoyl-CoA [cytosol] + AMP [cytosol] + PPi [cytosol] | several | - | ACSL4 | -
(arm) | 5-oxo-12(S)-hydroxy-eicosa-(8E,10E,14Z)-trienoyl-CoA + AMP + PPi => pmet_HMR_1200 | cytosol | - | ACSL4 or ACSBG1 or ACSL3 or ACSBG2 or SLC27A2 or ACSL1 or ACSL6 or ACSL5 or MEIKIN | -
(No1) | 0.00023148 prot_O60488 [extracellular] + pmet_HMR_1200 [cytosol] => 6,7-dihydro-5-oxo-12-epi-LTB4 [cytosol] + ATP [cytosol] + CoA [cytosol] | several | - | ACSL4 | -
(No2) | 0.00023148 prot_Q96GR2 [extracellular] + pmet_HMR_1200 [cytosol] => 6,7-dihydro-5-oxo-12-epi-LTB4 [cytosol] + ATP [cytosol] + CoA [cytosol] | several | - | ACSBG1 | -
(No3) | 0.00023148 prot_O95573 [extracellular] + pmet_HMR_1200 [cytosol] => 6,7-dihydro-5-oxo-12-epi-LTB4 [cytosol] + ATP [cytosol] + CoA [cytosol] | several | - | ACSL3 | -
(No4) | 0.00023148 prot_Q5FVE4 [extracellular] + pmet_HMR_1200 [cytosol] => 6,7-dihydro-5-oxo-12-epi-LTB4 [cytosol] + ATP [cytosol] + CoA [cytosol] | several | - | ACSBG2 | -
(No5) | 0.00023148 prot_O14975 [extracellular] + pmet_HMR_1200 [cytosol] => 6,7-dihydro-5-oxo-12-epi-LTB4 [cytosol] + ATP [cytosol] + CoA [cytosol] | several | - | SLC27A2 | -
(No6) | 0.00023148 prot_P33121 [extracellular] + pmet_HMR_1200 [cytosol] => 6,7-dihydro-5-oxo-12-epi-LTB4 [cytosol] + ATP [cytosol] + CoA [cytosol] | several | - | ACSL1 | -
(No7) | 0.00023148 prot_Q9UKU0 [extracellular] + pmet_HMR_1200 [cytosol] => 6,7-dihydro-5-oxo-12-epi-LTB4 [cytosol] + ATP [cytosol] + CoA [cytosol] | several | - | ACSL6 | -
(No8) | 0.00023148 prot_Q9ULC5 [extracellular] + pmet_HMR_1200 [cytosol] => 6,7-dihydro-5-oxo-12-epi-LTB4 [cytosol] + ATP [cytosol] + CoA [cytosol] | several | - | ACSL5 | -
(No9) | 0.00023148 prot_A0A087WXM9 [extracellular] + pmet_HMR_1200 [cytosol] => 6,7-dihydro-5-oxo-12-epi-LTB4 [cytosol] + ATP [cytosol] + CoA [cytosol] | several | - | MEIKIN | -
(reversible) (No2) | 0.0095785 prot_Q96GR2 [extracellular] + pmet_HMR_1200_REV [cytosol] => 5-oxo-12(S)-hydroxy-eicosa-(8E,10E,14Z)-trienoyl-CoA [cytosol] + AMP [cytosol] + PPi [cytosol] | several | - | ACSBG1 | -
(reversible) (No3) | 0.0095785 prot_O95573 [extracellular] + pmet_HMR_1200_REV [cytosol] => 5-oxo-12(S)-hydroxy-eicosa-(8E,10E,14Z)-trienoyl-CoA [cytosol] + AMP [cytosol] + PPi [cytosol] | several | - | ACSL3 | -
(reversible) (No4) | 0.0095785 prot_Q5FVE4 [extracellular] + pmet_HMR_1200_REV [cytosol] => 5-oxo-12(S)-hydroxy-eicosa-(8E,10E,14Z)-trienoyl-CoA [cytosol] + AMP [cytosol] + PPi [cytosol] | several | - | ACSBG2 | -
(reversible) (No5) | 0.0095785 prot_O14975 [extracellular] + pmet_HMR_1200_REV [cytosol] => 5-oxo-12(S)-hydroxy-eicosa-(8E,10E,14Z)-trienoyl-CoA [cytosol] + AMP [cytosol] + PPi [cytosol] | several | - | SLC27A2 | -
(reversible) (No6) | 0.0095785 prot_P33121 [extracellular] + pmet_HMR_1200_REV [cytosol] => 5-oxo-12(S)-hydroxy-eicosa-(8E,10E,14Z)-trienoyl-CoA [cytosol] + AMP [cytosol] + PPi [cytosol] | several | - | ACSL1 | -
(reversible) (No7) | 0.0095785 prot_Q9UKU0 [extracellular] + pmet_HMR_1200_REV [cytosol] => 5-oxo-12(S)-hydroxy-eicosa-(8E,10E,14Z)-trienoyl-CoA [cytosol] + AMP [cytosol] + PPi [cytosol] | several | - | ACSL6 | -
(reversible) (No8) | 0.0095785 prot_Q9ULC5 [extracellular] + pmet_HMR_1200_REV [cytosol] => 5-oxo-12(S)-hydroxy-eicosa-(8E,10E,14Z)-trienoyl-CoA [cytosol] + AMP [cytosol] + PPi [cytosol] | several | - | ACSL5 | -
(reversible) (No9) | 0.0095785 prot_A0A087WXM9 [extracellular] + pmet_HMR_1200_REV [cytosol] => 5-oxo-12(S)-hydroxy-eicosa-(8E,10E,14Z)-trienoyl-CoA [cytosol] + AMP [cytosol] + PPi [cytosol] | several | - | MEIKIN | -
(No2) | 2.1786e-05 prot_P10635 [extracellular] + pmet_HMR_1193 [cytosol] => 6,7-dihydro-5-oxo-12-epi-LTB4 [cytosol] + NADP+ [cytosol] | several | - | CYP2D6 | -
(No3) | 2.1786e-05 prot_P20815 [extracellular] + pmet_HMR_1193 [cytosol] => 6,7-dihydro-5-oxo-12-epi-LTB4 [cytosol] + NADP+ [cytosol] | several | - | CYP3A5 | -
(No4) | 2.1786e-05 prot_P33260 [extracellular] + pmet_HMR_1193 [cytosol] => 6,7-dihydro-5-oxo-12-epi-LTB4 [cytosol] + NADP+ [cytosol] | several | - | CYP2C18 | -
(No5) | 1.177e-05 prot_P05181 [extracellular] + pmet_HMR_1193 [cytosol] => 6,7-dihydro-5-oxo-12-epi-LTB4 [cytosol] + NADP+ [cytosol] | several | - | CYP2E1 | -
(No6) | 2.1786e-05 prot_P51589 [extracellular] + pmet_HMR_1193 [cytosol] => 6,7-dihydro-5-oxo-12-epi-LTB4 [cytosol] + NADP+ [cytosol] | several | - | CYP2J2 | -
(No7) | 5.3163e-06 prot_P11511 [extracellular] + pmet_HMR_1193 [cytosol] => 6,7-dihydro-5-oxo-12-epi-LTB4 [cytosol] + NADP+ [cytosol] | several | - | CYP19A1 | -
(No8) | 2.1786e-05 prot_Q16678 [extracellular] + pmet_HMR_1193 [cytosol] => 6,7-dihydro-5-oxo-12-epi-LTB4 [cytosol] + NADP+ [cytosol] | several | - | CYP1B1 | -
(No9) | 1.177e-05 prot_P11712 [extracellular] + pmet_HMR_1193 [cytosol] => 6,7-dihydro-5-oxo-12-epi-LTB4 [cytosol] + NADP+ [cytosol] | several | - | CYP2C9 | -
(No10) | 2.1786e-05 prot_P10632 [extracellular] + pmet_HMR_1193 [cytosol] => 6,7-dihydro-5-oxo-12-epi-LTB4 [cytosol] + NADP+ [cytosol] | several | - | CYP2C8 | -
(No11) | 2.1786e-05 prot_P04798 [extracellular] + pmet_HMR_1193 [cytosol] => 6,7-dihydro-5-oxo-12-epi-LTB4 [cytosol] + NADP+ [cytosol] | several | - | CYP1A1 | -
(No12) | 2.1786e-05 prot_P05177 [extracellular] + pmet_HMR_1193 [cytosol] => 6,7-dihydro-5-oxo-12-epi-LTB4 [cytosol] + NADP+ [cytosol] | several | - | CYP1A2 | -
(No13) | 2.1786e-05 prot_P13584 [extracellular] + pmet_HMR_1193 [cytosol] => 6,7-dihydro-5-oxo-12-epi-LTB4 [cytosol] + NADP+ [cytosol] | several | - | CYP4B1 | -
(No14) | 2.1786e-05 prot_Q7Z449 [extracellular] + pmet_HMR_1193 [cytosol] => 6,7-dihydro-5-oxo-12-epi-LTB4 [cytosol] + NADP+ [cytosol] | several | - | CYP2U1 | -
(No15) | 2.1786e-05 prot_P08684 [extracellular] + pmet_HMR_1193 [cytosol] => 6,7-dihydro-5-oxo-12-epi-LTB4 [cytosol] + NADP+ [cytosol] | several | - | CYP3A4 | -
(No16) | 2.1786e-05 prot_P24462 [extracellular] + pmet_HMR_1193 [cytosol] => 6,7-dihydro-5-oxo-12-epi-LTB4 [cytosol] + NADP+ [cytosol] | several | - | CYP3A7 | -
(No17) | 1.177e-05 prot_P33261 [extracellular] + pmet_HMR_1193 [cytosol] => 6,7-dihydro-5-oxo-12-epi-LTB4 [cytosol] + NADP+ [cytosol] | several | - | CYP2C19 | -
(No18) | 2.1786e-05 prot_Q96SQ9 [extracellular] + pmet_HMR_1193 [cytosol] => 6,7-dihydro-5-oxo-12-epi-LTB4 [cytosol] + NADP+ [cytosol] | several | - | CYP2S1 | -
(No19) | 0.0006065 prot_Q9HBI6 [extracellular] + pmet_HMR_1193 [cytosol] => 6,7-dihydro-5-oxo-12-epi-LTB4 [cytosol] + NADP+ [cytosol] | several | - | CYP4F11 | -
(No20) | 2.1786e-05 prot_Q86W10 [extracellular] + pmet_HMR_1193 [cytosol] => 6,7-dihydro-5-oxo-12-epi-LTB4 [cytosol] + NADP+ [cytosol] | several | - | CYP4Z1 | -
(No21) | 2.1786e-05 prot_Q9HCS2 [extracellular] + pmet_HMR_1193 [cytosol] => 6,7-dihydro-5-oxo-12-epi-LTB4 [cytosol] + NADP+ [cytosol] | several | - | CYP4F12 | -
(No22) | 2.1786e-05 prot_Q8N118 [extracellular] + pmet_HMR_1193 [cytosol] => 6,7-dihydro-5-oxo-12-epi-LTB4 [cytosol] + NADP+ [cytosol] | several | - | CYP4X1 | -
(No23) | 2.1786e-05 prot_P98187 [extracellular] + pmet_HMR_1193 [cytosol] => 6,7-dihydro-5-oxo-12-epi-LTB4 [cytosol] + NADP+ [cytosol] | several | - | CYP4F8 | -
(No24) | 1.177e-05 prot_P20813 [extracellular] + pmet_HMR_1193 [cytosol] => 6,7-dihydro-5-oxo-12-epi-LTB4 [cytosol] + NADP+ [cytosol] | several | - | CYP2B6 | -
(No25) | 2.1786e-05 prot_P24903 [extracellular] + pmet_HMR_1193 [cytosol] => 6,7-dihydro-5-oxo-12-epi-LTB4 [cytosol] + NADP+ [cytosol] | several | - | CYP2F1 | -
(No26) | 2.1786e-05 prot_Q16696 [extracellular] + pmet_HMR_1193 [cytosol] => 6,7-dihydro-5-oxo-12-epi-LTB4 [cytosol] + NADP+ [cytosol] | several | - | CYP2A13 | -
(No27) | 2.1786e-05 prot_P20853 [extracellular] + pmet_HMR_1193 [cytosol] => 6,7-dihydro-5-oxo-12-epi-LTB4 [cytosol] + NADP+ [cytosol] | several | - | CYP2A7 | -
(No28) | 1.177e-05 prot_P11509 [extracellular] + pmet_HMR_1193 [cytosol] => 6,7-dihydro-5-oxo-12-epi-LTB4 [cytosol] + NADP+ [cytosol] | several | - | CYP2A6 | -
(reversible) (No2) | 1.1431e-06 prot_P16152 [extracellular] + pmet_HMR_1190_REV [cytosol] => 5-oxo-(6E)-12-epi-LTB4 [cytosol] + H+ [cytosol] + NADPH [cytosol] | several | - | CBR1 | -
(reversible) (No3) | 1.1431e-06 prot_O75828 [extracellular] + pmet_HMR_1190_REV [cytosol] => 5-oxo-(6E)-12-epi-LTB4 [cytosol] + H+ [cytosol] + NADPH [cytosol] | several | - | CBR3 | -
(No2) | 1.5518e-06 prot_P16152 [extracellular] + pmet_HMR_1190 [cytosol] => 6-trans-12-epi-LTB4 [cytosol] + NADP+ [cytosol] | several | - | CBR1 | -
(No3) | 1.5518e-06 prot_O75828 [extracellular] + pmet_HMR_1190 [cytosol] => 6-trans-12-epi-LTB4 [cytosol] + NADP+ [cytosol] | several | - | CBR3 | -
HMR_1241 | 10,11-dihydro-20-trihydroxy-LTB4 => 20-COOH-10,11-dihydro-LTB4 + H+ + H2O | cytosol | - | - | -
(reversible) | 20-COOH-10,11-dihydro-LTB4 + H+ + H2O => 10,11-dihydro-20-trihydroxy-LTB4 | cytosol | - | - | -
(arm) | 20-COOH-10,11-dihydro-LTB4 + NADP+ => pmet_HMR_1244 | cytosol | - | DHRS4 or CBR1 or CBR3 | -
(No1) | 1.1431e-06 prot_Q9BTZ2 [extracellular] + pmet_HMR_1244 [cytosol] => 20-COOH-LTB4 [cytosol] + H+ [cytosol] + NADPH [cytosol] | several | - | DHRS4 | -
(arm) | 20-COOH-LTB4 + 2 H+ + NADH => pmet_HMR_1132 | cytosol | - | ALDH3A2 or ALDH2 or ALDH1B1 or ALDH9A1 or ALDH7A1 | -
(No1) | 1.1574e-06 prot_P51648 [extracellular] + pmet_HMR_1132 [cytosol] => 20-oxo-LTB4 [cytosol] + H2O [cytosol] + NAD+ [cytosol] | several | - | ALDH3A2 | -
(reversible) (arm) | 20-oxo-LTB4 + H+ + NADH => pmet_HMR_1129_REV | cytosol | - | ADHFE1 or ADH6 or ADH1A or ADH7 or ADH1B or ADH5 or ADH4 or ADH1C | -
(reversible) (No1) | 0.0064977 prot_Q8IWW8 [extracellular] + pmet_HMR_1129_REV [cytosol] => 20-OH-LTB4 [cytosol] + NAD+ [cytosol] | several | - | ADHFE1 | -
(arm) | 20-OH-LTB4 + NAD+ => pmet_HMR_1129 | cytosol | - | ADHFE1 or ADH6 or ADH1A or ADH7 or ADH1B or ADH5 or ADH4 or ADH1C | -
(No1) | 0.0064977 prot_Q8IWW8 [extracellular] + pmet_HMR_1129 [cytosol] => 20-oxo-LTB4 [cytosol] + H+ [cytosol] + NADH [cytosol] | several | - | ADHFE1 | -
(reversible) (arm) | 20-oxo-LTB4 + H2O + NAD+ => pmet_HMR_1132_REV | cytosol | - | ALDH3A2 or ALDH2 or ALDH1B1 or ALDH9A1 or ALDH7A1 | -
(reversible) (No1) | 7.9365e-05 prot_P51648 [extracellular] + pmet_HMR_1132_REV [cytosol] => 20-COOH-LTB4 [cytosol] + 2 H+ [cytosol] + NADH [cytosol] | several | - | ALDH3A2 | -
(arm) | 20-COOH-LTB4 + ATP + CoA => pmet_HMR_1248 | cytosol | - | ACSL4 or ACSBG1 or ACSL3 or ACSBG2 or SLC27A2 or ACSL1 or ACSL6 or ACSL5 or MEIKIN | -
(No1) | 0.0095785 prot_O60488 [extracellular] + pmet_HMR_1248 [cytosol] => 20-CoA-20-oxo-LTB4 [cytosol] + AMP [cytosol] + PPi [cytosol] | several | - | ACSL4 | -
(reversible) (arm) | 20-CoA-20-oxo-LTB4 + AMP + PPi => pmet_HMR_1248_REV | cytosol | - | ACSL4 or ACSBG1 or ACSL3 or ACSBG2 or SLC27A2 or ACSL1 or ACSL6 or ACSL5 or MEIKIN | -
(reversible) (No1) | 0.00023148 prot_O60488 [extracellular] + pmet_HMR_1248_REV [cytosol] => 20-COOH-LTB4 [cytosol] + ATP [cytosol] + CoA [cytosol] | several | - | ACSL4 | -
(reversible) (No2) | 0.00023148 prot_Q96GR2 [extracellular] + pmet_HMR_1248_REV [cytosol] => 20-COOH-LTB4 [cytosol] + ATP [cytosol] + CoA [cytosol] | several | - | ACSBG1 | -
(reversible) (No3) | 0.00023148 prot_O95573 [extracellular] + pmet_HMR_1248_REV [cytosol] => 20-COOH-LTB4 [cytosol] + ATP [cytosol] + CoA [cytosol] | several | - | ACSL3 | -
(reversible) (No4) | 0.00023148 prot_Q5FVE4 [extracellular] + pmet_HMR_1248_REV [cytosol] => 20-COOH-LTB4 [cytosol] + ATP [cytosol] + CoA [cytosol] | several | - | ACSBG2 | -
(reversible) (No5) | 0.00023148 prot_O14975 [extracellular] + pmet_HMR_1248_REV [cytosol] => 20-COOH-LTB4 [cytosol] + ATP [cytosol] + CoA [cytosol] | several | - | SLC27A2 | -
(reversible) (No6) | 0.00023148 prot_P33121 [extracellular] + pmet_HMR_1248_REV [cytosol] => 20-COOH-LTB4 [cytosol] + ATP [cytosol] + CoA [cytosol] | several | - | ACSL1 | -
(reversible) (No7) | 0.00023148 prot_Q9UKU0 [extracellular] + pmet_HMR_1248_REV [cytosol] => 20-COOH-LTB4 [cytosol] + ATP [cytosol] + CoA [cytosol] | several | - | ACSL6 | -
(reversible) (No8) | 0.00023148 prot_Q9ULC5 [extracellular] + pmet_HMR_1248_REV [cytosol] => 20-COOH-LTB4 [cytosol] + ATP [cytosol] + CoA [cytosol] | several | - | ACSL5 | -
(reversible) (No9) | 0.00023148 prot_A0A087WXM9 [extracellular] + pmet_HMR_1248_REV [cytosol] => 20-COOH-LTB4 [cytosol] + ATP [cytosol] + CoA [cytosol] | several | - | MEIKIN | -
(No2) | 0.0095785 prot_Q96GR2 [extracellular] + pmet_HMR_1248 [cytosol] => 20-CoA-20-oxo-LTB4 [cytosol] + AMP [cytosol] + PPi [cytosol] | several | - | ACSBG1 | -
(No3) | 0.0095785 prot_O95573 [extracellular] + pmet_HMR_1248 [cytosol] => 20-CoA-20-oxo-LTB4 [cytosol] + AMP [cytosol] + PPi [cytosol] | several | - | ACSL3 | -
(No4) | 0.0095785 prot_Q5FVE4 [extracellular] + pmet_HMR_1248 [cytosol] => 20-CoA-20-oxo-LTB4 [cytosol] + AMP [cytosol] + PPi [cytosol] | several | - | ACSBG2 | -
(No5) | 0.0095785 prot_O14975 [extracellular] + pmet_HMR_1248 [cytosol] => 20-CoA-20-oxo-LTB4 [cytosol] + AMP [cytosol] + PPi [cytosol] | several | - | SLC27A2 | -
(No6) | 0.0095785 prot_P33121 [extracellular] + pmet_HMR_1248 [cytosol] => 20-CoA-20-oxo-LTB4 [cytosol] + AMP [cytosol] + PPi [cytosol] | several | - | ACSL1 | -
(No7) | 0.0095785 prot_Q9UKU0 [extracellular] + pmet_HMR_1248 [cytosol] => 20-CoA-20-oxo-LTB4 [cytosol] + AMP [cytosol] + PPi [cytosol] | several | - | ACSL6 | -
(No8) | 0.0095785 prot_Q9ULC5 [extracellular] + pmet_HMR_1248 [cytosol] => 20-CoA-20-oxo-LTB4 [cytosol] + AMP [cytosol] + PPi [cytosol] | several | - | ACSL5 | -
(No9) | 0.0095785 prot_A0A087WXM9 [extracellular] + pmet_HMR_1248 [cytosol] => 20-CoA-20-oxo-LTB4 [cytosol] + AMP [cytosol] + PPi [cytosol] | several | - | MEIKIN | -
(reversible) (No2) | 7.9365e-05 prot_P05091 [extracellular] + pmet_HMR_1132_REV [cytosol] => 20-COOH-LTB4 [cytosol] + 2 H+ [cytosol] + NADH [cytosol] | several | - | ALDH2 | -
(reversible) (No3) | 7.9365e-05 prot_P30837 [extracellular] + pmet_HMR_1132_REV [cytosol] => 20-COOH-LTB4 [cytosol] + 2 H+ [cytosol] + NADH [cytosol] | several | - | ALDH1B1 | -
(reversible) (No4) | 7.9365e-05 prot_P49189 [extracellular] + pmet_HMR_1132_REV [cytosol] => 20-COOH-LTB4 [cytosol] + 2 H+ [cytosol] + NADH [cytosol] | several | - | ALDH9A1 | -
(reversible) (No5) | 7.9365e-05 prot_P49419 [extracellular] + pmet_HMR_1132_REV [cytosol] => 20-COOH-LTB4 [cytosol] + 2 H+ [cytosol] + NADH [cytosol] | several | - | ALDH7A1 | -
(No2) | 0.00038742 prot_P28332 [extracellular] + pmet_HMR_1129 [cytosol] => 20-oxo-LTB4 [cytosol] + H+ [cytosol] + NADH [cytosol] | several | - | ADH6 | -
(No3) | 0.00038742 prot_P07327 [extracellular] + pmet_HMR_1129 [cytosol] => 20-oxo-LTB4 [cytosol] + H+ [cytosol] + NADH [cytosol] | several | - | ADH1A | -
(No4) | 0.00038742 prot_P40394 [extracellular] + pmet_HMR_1129 [cytosol] => 20-oxo-LTB4 [cytosol] + H+ [cytosol] + NADH [cytosol] | several | - | ADH7 | -
(No5) | 0.00038742 prot_P00325 [extracellular] + pmet_HMR_1129 [cytosol] => 20-oxo-LTB4 [cytosol] + H+ [cytosol] + NADH [cytosol] | several | - | ADH1B | -
(No6) | 1.5288e-07 prot_P11766 [extracellular] + pmet_HMR_1129 [cytosol] => 20-oxo-LTB4 [cytosol] + H+ [cytosol] + NADH [cytosol] | several | - | ADH5 | -
(No7) | 0.00038742 prot_P08319 [extracellular] + pmet_HMR_1129 [cytosol] => 20-oxo-LTB4 [cytosol] + H+ [cytosol] + NADH [cytosol] | several | - | ADH4 | -
(No8) | 0.00038742 prot_P00326 [extracellular] + pmet_HMR_1129 [cytosol] => 20-oxo-LTB4 [cytosol] + H+ [cytosol] + NADH [cytosol] | several | - | ADH1C | -
(arm) | 20-OH-LTB4 + H+ + NADPH + O2 => pmet_HMR_1137 | cytosol | - | CYP4F11 or CYP4F22 or CYP4F2 or CYP4F8 or CYP4F3 | -
(No1) | 0.0006065 prot_Q9HBI6 [extracellular] + pmet_HMR_1137 [cytosol] => 20-dihydroxy-LTB4 [cytosol] + H2O [cytosol] + NADP+ [cytosol] | several | - | CYP4F11 | -
(No2) | 0.00010808 prot_Q6NT55 [extracellular] + pmet_HMR_1137 [cytosol] => 20-dihydroxy-LTB4 [cytosol] + H2O [cytosol] + NADP+ [cytosol] | several | - | CYP4F22 | -
(No3) | 0.0006065 prot_P78329 [extracellular] + pmet_HMR_1137 [cytosol] => 20-dihydroxy-LTB4 [cytosol] + H2O [cytosol] + NADP+ [cytosol] | several | - | CYP4F2 | -
(No4) | 2.1786e-05 prot_P98187 [extracellular] + pmet_HMR_1137 [cytosol] => 20-dihydroxy-LTB4 [cytosol] + H2O [cytosol] + NADP+ [cytosol] | several | - | CYP4F8 | -
(No5) | 9.1075e-06 prot_Q08477 [extracellular] + pmet_HMR_1137 [cytosol] => 20-dihydroxy-LTB4 [cytosol] + H2O [cytosol] + NADP+ [cytosol] | several | - | CYP4F3 | -
(reversible) (No2) | 3.1281e-05 prot_P28332 [extracellular] + pmet_HMR_1129_REV [cytosol] => 20-OH-LTB4 [cytosol] + NAD+ [cytosol] | several | - | ADH6 | -
(reversible) (No3) | 3.1281e-05 prot_P07327 [extracellular] + pmet_HMR_1129_REV [cytosol] => 20-OH-LTB4 [cytosol] + NAD+ [cytosol] | several | - | ADH1A | -
(reversible) (No4) | 3.1281e-05 prot_P40394 [extracellular] + pmet_HMR_1129_REV [cytosol] => 20-OH-LTB4 [cytosol] + NAD+ [cytosol] | several | - | ADH7 | -
(reversible) (No5) | 3.1281e-05 prot_P00325 [extracellular] + pmet_HMR_1129_REV [cytosol] => 20-OH-LTB4 [cytosol] + NAD+ [cytosol] | several | - | ADH1B | -
(reversible) (No6) | 5.4466e-07 prot_P11766 [extracellular] + pmet_HMR_1129_REV [cytosol] => 20-OH-LTB4 [cytosol] + NAD+ [cytosol] | several | - | ADH5 | -
(reversible) (No7) | 3.1281e-05 prot_P08319 [extracellular] + pmet_HMR_1129_REV [cytosol] => 20-OH-LTB4 [cytosol] + NAD+ [cytosol] | several | - | ADH4 | -
(reversible) (No8) | 3.1281e-05 prot_P00326 [extracellular] + pmet_HMR_1129_REV [cytosol] => 20-OH-LTB4 [cytosol] + NAD+ [cytosol] | several | - | ADH1C | -
(No2) | 1.1574e-06 prot_P05091 [extracellular] + pmet_HMR_1132 [cytosol] => 20-oxo-LTB4 [cytosol] + H2O [cytosol] + NAD+ [cytosol] | several | - | ALDH2 | -
(No3) | 1.1574e-06 prot_P30837 [extracellular] + pmet_HMR_1132 [cytosol] => 20-oxo-LTB4 [cytosol] + H2O [cytosol] + NAD+ [cytosol] | several | - | ALDH1B1 | -
(No4) | 1.1574e-06 prot_P49189 [extracellular] + pmet_HMR_1132 [cytosol] => 20-oxo-LTB4 [cytosol] + H2O [cytosol] + NAD+ [cytosol] | several | - | ALDH9A1 | -
(No5) | 1.1574e-06 prot_P49419 [extracellular] + pmet_HMR_1132 [cytosol] => 20-oxo-LTB4 [cytosol] + H2O [cytosol] + NAD+ [cytosol] | several | - | ALDH7A1 | -
(No2) | 1.1431e-06 prot_P16152 [extracellular] + pmet_HMR_1244 [cytosol] => 20-COOH-LTB4 [cytosol] + H+ [cytosol] + NADPH [cytosol] | several | - | CBR1 | -
(No3) | 1.1431e-06 prot_O75828 [extracellular] + pmet_HMR_1244 [cytosol] => 20-COOH-LTB4 [cytosol] + H+ [cytosol] + NADPH [cytosol] | several | - | CBR3 | -
(arm) | H2O + leukotriene A4 => pmet_HMR_1080 | cytosol | - | LTA4H or RNPEP | -
(No1) | 0.00013355 prot_P09960 [extracellular] + pmet_HMR_1080 [cytosol] => leukotriene B4 [cytosol] | several | - | LTA4H | -
(arm) | leukotriene B4 + NAD+ => pmet_HMR_1100 | cytosol | - | DHRS4 or CBR1 or CBR3 | -
(No1) | 1.1292e-06 prot_Q9BTZ2 [extracellular] + pmet_HMR_1100 [cytosol] => 12-keto-LTB4 [cytosol] + H+ [cytosol] + NADH [cytosol] | several | - | DHRS4 | -
(arm) | 12-keto-LTB4 + H+ + NADPH + O2 => pmet_HMR_1107 | cytosol | - | CYP4F11 or CYP4F22 or CYP4F2 or CYP4F8 or CYP4F3 | -
(No1) | 0.0006065 prot_Q9HBI6 [extracellular] + pmet_HMR_1107 [cytosol] => 12-oxo-20-hydroxy-LTB4 [cytosol] + H2O [cytosol] + NADP+ [cytosol] | several | - | CYP4F11 | -
(No2) | 0.00010808 prot_Q6NT55 [extracellular] + pmet_HMR_1107 [cytosol] => 12-oxo-20-hydroxy-LTB4 [cytosol] + H2O [cytosol] + NADP+ [cytosol] | several | - | CYP4F22 | -
(No3) | 0.0006065 prot_P78329 [extracellular] + pmet_HMR_1107 [cytosol] => 12-oxo-20-hydroxy-LTB4 [cytosol] + H2O [cytosol] + NADP+ [cytosol] | several | - | CYP4F2 | -
(No4) | 2.1786e-05 prot_P98187 [extracellular] + pmet_HMR_1107 [cytosol] => 12-oxo-20-hydroxy-LTB4 [cytosol] + H2O [cytosol] + NADP+ [cytosol] | several | - | CYP4F8 | -
(No5) | 9.1075e-06 prot_Q08477 [extracellular] + pmet_HMR_1107 [cytosol] => 12-oxo-20-hydroxy-LTB4 [cytosol] + H2O [cytosol] + NADP+ [cytosol] | several | - | CYP4F3 | -
(arm) | 12-keto-LTB4 + GSH => pmet_HMR_1119 | cytosol | - | MGST1 or GSTO2 or GSTP1 or MGST2 or GSTT2 or GSTZ1 or GSTT2B or GSTM1 or GSTM5 or GSTM3 or MGST3 or PTGES or GSTO1 or HPGDS or GSTM4 or GSTA4 or GSTA3 or GSTA5 or GSTK1 or GSTM2 or GSTA1 or GSTA2 | -
(No1) | 2.0276e-07 prot_P10620 [extracellular] + pmet_HMR_1119 [cytosol] => 12-oxo-c-LTB3 [cytosol] | several | - | MGST1 | -
(reversible) (arm) | 12-oxo-c-LTB3 => pmet_HMR_1119_REV | cytosol | - | MGST1 or GSTO2 or GSTP1 or MGST2 or GSTT2 or GSTZ1 or GSTT2B or GSTM1 or GSTM5 or GSTM3 or MGST3 or PTGES or GSTO1 or HPGDS or GSTM4 or GSTA4 or GSTA3 or GSTA5 or GSTK1 or GSTM2 or GSTA1 or GSTA2 | -
(reversible) (No1) | 2.8935e-08 prot_P10620 [extracellular] + pmet_HMR_1119_REV [cytosol] => 12-keto-LTB4 [cytosol] + GSH [cytosol] | several | - | MGST1 | -
(arm) | 12-keto-LTB4 + H+ + NADH => pmet_HMR_1228 | cytosol | - | PTGR1 or HSD17B12 or TECRL | -
(No1) | 3.7037e-06 prot_Q14914 [extracellular] + pmet_HMR_1228 [cytosol] => 10,11-dihydro-12-oxo-LTB4 [cytosol] + NAD+ [cytosol] | several | - | PTGR1 | -
(arm) | 10,11-dihydro-12-oxo-LTB4 + H+ + NADPH => pmet_HMR_1231 | cytosol | - | DHRS4 or CBR1 or CBR3 | -
(No1) | 1.5518e-06 prot_Q9BTZ2 [extracellular] + pmet_HMR_1231 [cytosol] => 10,11-dihydro-LTB4 [cytosol] + NADP+ [cytosol] | several | - | DHRS4 | -
(arm) | 10,11-dihydro-LTB4 + H+ + NADPH + O2 => pmet_HMR_1234 | cytosol | - | CYP4F11 or CYP4F22 or CYP4F2 or CYP4F8 or CYP4F3 | -
(No1) | 0.0006065 prot_Q9HBI6 [extracellular] + pmet_HMR_1234 [cytosol] => 20-OH-10,11-dihydro-LTB4 [cytosol] + H2O [cytosol] + NADP+ [cytosol] | several | - | CYP4F11 | -
(arm) | 20-OH-10,11-dihydro-LTB4 + H+ + NADPH + O2 => pmet_HMR_1236 | cytosol | - | CYP4F11 or CYP4F22 or CYP4F2 or CYP4F8 or CYP4F3 | -
(No1) | 0.0006065 prot_Q9HBI6 [extracellular] + pmet_HMR_1236 [cytosol] => 10,11-dihydro-20-dihydroxy-LTB4 [cytosol] + H2O [cytosol] + NADP+ [cytosol] | several | - | CYP4F11 | -
(arm) | 10,11-dihydro-20-dihydroxy-LTB4 + H+ + NADPH + O2 => pmet_HMR_1238 | cytosol | - | CYP4F11 or CYP4F22 or CYP4F2 or CYP4F8 or CYP4F3 | -
(No1) | 0.0006065 prot_Q9HBI6 [extracellular] + pmet_HMR_1238 [cytosol] => 10,11-dihydro-20-trihydroxy-LTB4 [cytosol] + H2O [cytosol] + NADP+ [cytosol] | several | - | CYP4F11 | -
(No2) | 0.00010808 prot_Q6NT55 [extracellular] + pmet_HMR_1238 [cytosol] => 10,11-dihydro-20-trihydroxy-LTB4 [cytosol] + H2O [cytosol] + NADP+ [cytosol] | several | - | CYP4F22 | -
(No3) | 0.0006065 prot_P78329 [extracellular] + pmet_HMR_1238 [cytosol] => 10,11-dihydro-20-trihydroxy-LTB4 [cytosol] + H2O [cytosol] + NADP+ [cytosol] | several | - | CYP4F2 | -
(No4) | 2.1786e-05 prot_P98187 [extracellular] + pmet_HMR_1238 [cytosol] => 10,11-dihydro-20-trihydroxy-LTB4 [cytosol] + H2O [cytosol] + NADP+ [cytosol] | several | - | CYP4F8 | -
(No5) | 9.1075e-06 prot_Q08477 [extracellular] + pmet_HMR_1238 [cytosol] => 10,11-dihydro-20-trihydroxy-LTB4 [cytosol] + H2O [cytosol] + NADP+ [cytosol] | several | - | CYP4F3 | -
(No2) | 0.00010808 prot_Q6NT55 [extracellular] + pmet_HMR_1236 [cytosol] => 10,11-dihydro-20-dihydroxy-LTB4 [cytosol] + H2O [cytosol] + NADP+ [cytosol] | several | - | CYP4F22 | -
(No3) | 0.0006065 prot_P78329 [extracellular] + pmet_HMR_1236 [cytosol] => 10,11-dihydro-20-dihydroxy-LTB4 [cytosol] + H2O [cytosol] + NADP+ [cytosol] | several | - | CYP4F2 | -
(No4) | 2.1786e-05 prot_P98187 [extracellular] + pmet_HMR_1236 [cytosol] => 10,11-dihydro-20-dihydroxy-LTB4 [cytosol] + H2O [cytosol] + NADP+ [cytosol] | several | - | CYP4F8 | -
(No5) | 9.1075e-06 prot_Q08477 [extracellular] + pmet_HMR_1236 [cytosol] => 10,11-dihydro-20-dihydroxy-LTB4 [cytosol] + H2O [cytosol] + NADP+ [cytosol] | several | - | CYP4F3 | -
(No2) | 0.00010808 prot_Q6NT55 [extracellular] + pmet_HMR_1234 [cytosol] => 20-OH-10,11-dihydro-LTB4 [cytosol] + H2O [cytosol] + NADP+ [cytosol] | several | - | CYP4F22 | -
(No3) | 0.0006065 prot_P78329 [extracellular] + pmet_HMR_1234 [cytosol] => 20-OH-10,11-dihydro-LTB4 [cytosol] + H2O [cytosol] + NADP+ [cytosol] | several | - | CYP4F2 | -
(No4) | 2.1786e-05 prot_P98187 [extracellular] + pmet_HMR_1234 [cytosol] => 20-OH-10,11-dihydro-LTB4 [cytosol] + H2O [cytosol] + NADP+ [cytosol] | several | - | CYP4F8 | -
(No5) | 9.1075e-06 prot_Q08477 [extracellular] + pmet_HMR_1234 [cytosol] => 20-OH-10,11-dihydro-LTB4 [cytosol] + H2O [cytosol] + NADP+ [cytosol] | several | - | CYP4F3 | -
(reversible) (arm) | 10,11-dihydro-LTB4 + ATP + CoA => pmet_HMR_1263_REV | cytosol | - | ACSL4 or ACSBG1 or ACSL3 or ACSBG2 or SLC27A2 or ACSL1 or ACSL6 or ACSL5 or MEIKIN | -
(reversible) (No1) | 0.0095785 prot_O60488 [extracellular] + pmet_HMR_1263_REV [cytosol] => 10,11-dihydro-LTB4-CoA [cytosol] + AMP [cytosol] + PPi [cytosol] | several | - | ACSL4 | -
(arm) | 10,11-dihydro-LTB4-CoA + AMP + PPi => pmet_HMR_1263 | cytosol | - | ACSL4 or ACSBG1 or ACSL3 or ACSBG2 or SLC27A2 or ACSL1 or ACSL6 or ACSL5 or MEIKIN | -
(No1) | 0.00023148 prot_O60488 [extracellular] + pmet_HMR_1263 [cytosol] => 10,11-dihydro-LTB4 [cytosol] + ATP [cytosol] + CoA [cytosol] | several | - | ACSL4 | -
(No2) | 0.00023148 prot_Q96GR2 [extracellular] + pmet_HMR_1263 [cytosol] => 10,11-dihydro-LTB4 [cytosol] + ATP [cytosol] + CoA [cytosol] | several | - | ACSBG1 | -
(No3) | 0.00023148 prot_O95573 [extracellular] + pmet_HMR_1263 [cytosol] => 10,11-dihydro-LTB4 [cytosol] + ATP [cytosol] + CoA [cytosol] | several | - | ACSL3 | -
(No4) | 0.00023148 prot_Q5FVE4 [extracellular] + pmet_HMR_1263 [cytosol] => 10,11-dihydro-LTB4 [cytosol] + ATP [cytosol] + CoA [cytosol] | several | - | ACSBG2 | -
(No5) | 0.00023148 prot_O14975 [extracellular] + pmet_HMR_1263 [cytosol] => 10,11-dihydro-LTB4 [cytosol] + ATP [cytosol] + CoA [cytosol] | several | - | SLC27A2 | -
(No6) | 0.00023148 prot_P33121 [extracellular] + pmet_HMR_1263 [cytosol] => 10,11-dihydro-LTB4 [cytosol] + ATP [cytosol] + CoA [cytosol] | several | - | ACSL1 | -
(No7) | 0.00023148 prot_Q9UKU0 [extracellular] + pmet_HMR_1263 [cytosol] => 10,11-dihydro-LTB4 [cytosol] + ATP [cytosol] + CoA [cytosol] | several | - | ACSL6 | -
(No8) | 0.00023148 prot_Q9ULC5 [extracellular] + pmet_HMR_1263 [cytosol] => 10,11-dihydro-LTB4 [cytosol] + ATP [cytosol] + CoA [cytosol] | several | - | ACSL5 | -
(No9) | 0.00023148 prot_A0A087WXM9 [extracellular] + pmet_HMR_1263 [cytosol] => 10,11-dihydro-LTB4 [cytosol] + ATP [cytosol] + CoA [cytosol] | several | - | MEIKIN | -
(reversible) (No2) | 0.0095785 prot_Q96GR2 [extracellular] + pmet_HMR_1263_REV [cytosol] => 10,11-dihydro-LTB4-CoA [cytosol] + AMP [cytosol] + PPi [cytosol] | several | - | ACSBG1 | -
(reversible) (No3) | 0.0095785 prot_O95573 [extracellular] + pmet_HMR_1263_REV [cytosol] => 10,11-dihydro-LTB4-CoA [cytosol] + AMP [cytosol] + PPi [cytosol] | several | - | ACSL3 | -
(reversible) (No4) | 0.0095785 prot_Q5FVE4 [extracellular] + pmet_HMR_1263_REV [cytosol] => 10,11-dihydro-LTB4-CoA [cytosol] + AMP [cytosol] + PPi [cytosol] | several | - | ACSBG2 | -
(reversible) (No5) | 0.0095785 prot_O14975 [extracellular] + pmet_HMR_1263_REV [cytosol] => 10,11-dihydro-LTB4-CoA [cytosol] + AMP [cytosol] + PPi [cytosol] | several | - | SLC27A2 | -
(reversible) (No6) | 0.0095785 prot_P33121 [extracellular] + pmet_HMR_1263_REV [cytosol] => 10,11-dihydro-LTB4-CoA [cytosol] + AMP [cytosol] + PPi [cytosol] | several | - | ACSL1 | -
(reversible) (No7) | 0.0095785 prot_Q9UKU0 [extracellular] + pmet_HMR_1263_REV [cytosol] => 10,11-dihydro-LTB4-CoA [cytosol] + AMP [cytosol] + PPi [cytosol] | several | - | ACSL6 | -
(reversible) (No8) | 0.0095785 prot_Q9ULC5 [extracellular] + pmet_HMR_1263_REV [cytosol] => 10,11-dihydro-LTB4-CoA [cytosol] + AMP [cytosol] + PPi [cytosol] | several | - | ACSL5 | -
(reversible) (No9) | 0.0095785 prot_A0A087WXM9 [extracellular] + pmet_HMR_1263_REV [cytosol] => 10,11-dihydro-LTB4-CoA [cytosol] + AMP [cytosol] + PPi [cytosol] | several | - | MEIKIN | -
(No2) | 1.5518e-06 prot_P16152 [extracellular] + pmet_HMR_1231 [cytosol] => 10,11-dihydro-LTB4 [cytosol] + NADP+ [cytosol] | several | - | CBR1 | -
(No3) | 1.5518e-06 prot_O75828 [extracellular] + pmet_HMR_1231 [cytosol] => 10,11-dihydro-LTB4 [cytosol] + NADP+ [cytosol] | several | - | CBR3 | -
(reversible) (arm) | 10,11-dihydro-12-oxo-LTB4 + H+ + NADPH => pmet_HMR_1280_REV | cytosol | - | DHRS4 or CBR1 or CBR3 | -
(reversible) (No1) | 1.5518e-06 prot_Q9BTZ2 [extracellular] + pmet_HMR_1280_REV [cytosol] => 10,11-dihydro-12-epi-LTB4 [cytosol] + NADP+ [cytosol] | several | - | DHRS4 | -
(arm) | 10,11-dihydro-12-epi-LTB4 + NADP+ => pmet_HMR_1280 | cytosol | - | DHRS4 or CBR1 or CBR3 | -
(No1) | 1.1431e-06 prot_Q9BTZ2 [extracellular] + pmet_HMR_1280 [cytosol] => 10,11-dihydro-12-oxo-LTB4 [cytosol] + H+ [cytosol] + NADPH [cytosol] | several | - | DHRS4 | -
(No2) | 1.1431e-06 prot_P16152 [extracellular] + pmet_HMR_1280 [cytosol] => 10,11-dihydro-12-oxo-LTB4 [cytosol] + H+ [cytosol] + NADPH [cytosol] | several | - | CBR1 | -
(No3) | 1.1431e-06 prot_O75828 [extracellular] + pmet_HMR_1280 [cytosol] => 10,11-dihydro-12-oxo-LTB4 [cytosol] + H+ [cytosol] + NADPH [cytosol] | several | - | CBR3 | -
(reversible) (No2) | 1.5518e-06 prot_P16152 [extracellular] + pmet_HMR_1280_REV [cytosol] => 10,11-dihydro-12-epi-LTB4 [cytosol] + NADP+ [cytosol] | several | - | CBR1 | -
(reversible) (No3) | 1.5518e-06 prot_O75828 [extracellular] + pmet_HMR_1280_REV [cytosol] => 10,11-dihydro-12-epi-LTB4 [cytosol] + NADP+ [cytosol] | several | - | CBR3 | -
(No2) | 4.7893e-05 prot_Q53GQ0 [extracellular] + pmet_HMR_1228 [cytosol] => 10,11-dihydro-12-oxo-LTB4 [cytosol] + NAD+ [cytosol] | several | - | HSD17B12 | -
(No3) | 4.9603e-05 prot_Q5HYJ1 [extracellular] + pmet_HMR_1228 [cytosol] => 10,11-dihydro-12-oxo-LTB4 [cytosol] + NAD+ [cytosol] | several | - | TECRL | -
(No1) | GSH [cytosol] + leukotriene A4 [cytosol] + 2.3148e-05 prot_Q16873 [extracellular] => leukotriene C4 [cytosol] | several | - | LTC4S | -
(arm) | H2O + leukotriene C4 => pmet_HMR_4796 | cytosol | - | GGT5 or GGT1 or GGTLC2 or GGT7 or ENSG00000133475 or GGT6 | -